ccme_p (ZOROLOLO/Chroococcidiopsis_GEM): ethanol degradation II
Organism: an organism or community that the file does not name
44 reactions and 10 genes.

- H2O + NADP + 2,5-Dioxopentanoate ⇌ 2 H+ + NADPH + 2-Oxoglutarate in the cytosol. 2,5-dioxopentanoate:NADP+ 5-oxidoreductase (EC 1.2.1.3), encoded by NZ_CP083761_1_1101 or NZ_CP083761_1_3811 or NZ_CP083761_1_3982 or NZ_CP083761_1_4588 or NZ_CP083761_1_847.
- NAD + Ethanol ⇌ H+ + NADH + Acetaldehyde in the cytosol. Ethanol:NAD+ oxidoreductase (EC 1.1.1.1), encoded by NZ_CP083761_1_2855 or NZ_CP083761_1_3654 or NZ_CP083761_1_3656.
- H2O + NAD + Acetaldehyde → 2 H+ + NADH + Acetate in the cytosol. Acetaldehyde:NAD+ oxidoreductase (EC 1.2.1.3), encoded by NZ_CP083761_1_1101 or NZ_CP083761_1_3811 or NZ_CP083761_1_3982 or NZ_CP083761_1_4588 or NZ_CP083761_1_847.
- ATP + CoA + Acetate → PPi + H+ + AMP + Acetyl-CoA in the cytosol. Acetate:CoA ligase (AMP-forming) (EC 6.2.1.1), encoded by NZ_CP083761_1_1305.
- ATP + Acetate → PPi + Acetyl adenylate in the cytosol. ATP:acetate adenylyltransferase (EC 6.2.1.1), encoded by NZ_CP083761_1_1305.
- CoA + Acetyl adenylate → H+ + AMP + Acetyl-CoA in the cytosol. acetyl adenylate:CoA acetyltransferase (EC 6.2.1.1), encoded by NZ_CP083761_1_1305.
- 2 H+ + NADH + beta-Alanine ⇌ H2O + NAD + 3-Aminopropanal in the cytosol. 3-aminopropanal:NAD+ oxidoreductase (EC 1.2.1.3), encoded by NZ_CP083761_1_1101 or NZ_CP083761_1_3811 or NZ_CP083761_1_3982 or NZ_CP083761_1_4588 or NZ_CP083761_1_847.
- NAD + Glycerol ⇌ H+ + NADH + D-Glyceraldehyde in the cytosol. Glycerol:NAD+ oxidoreductase (EC 1.1.1.1), encoded by NZ_CP083761_1_1320 or NZ_CP083761_1_2855 or NZ_CP083761_1_3654 or NZ_CP083761_1_3656.
- H2O + NAD + D-Glyceraldehyde → 2 H+ + NADH + Glycerate in the cytosol. D-Glyceraldehyde:NAD+ oxidoreductase (EC 1.2.1.3), encoded by NZ_CP083761_1_1101 or NZ_CP083761_1_3811 or NZ_CP083761_1_3982 or NZ_CP083761_1_4588 or NZ_CP083761_1_847.
- H2O + NADP + 4-Aminobutanal → 2 H+ + NADPH + GABA in the cytosol. 4-Aminobutyraldehyde:NAD+ oxidoreductase (EC 1.2.1.3), encoded by NZ_CP083761_1_1101 or NZ_CP083761_1_3811 or NZ_CP083761_1_3982 or NZ_CP083761_1_4588 or NZ_CP083761_1_847.
- NAD + Retinol ⇌ H+ + NADH + Retinal in the cytosol. Retinol:NAD+ oxidoreductase (EC 1.1.1.1), encoded by NZ_CP083761_1_2855 or NZ_CP083761_1_3654 or NZ_CP083761_1_3656.
- NADH + Mevaldate → NAD + Mevalonic acid in the cytosol. (R)-Mevalonate:NAD+ oxidoreductase (EC 1.1.1.1), encoded by NZ_CP083761_1_2855 or NZ_CP083761_1_3654 or NZ_CP083761_1_3656.
- H+ + NADH + Propanal ⇌ NAD + Optal in the cytosol. Propane-1,3-diol:NAD+ 1-oxidoreductase (EC 1.1.1.1), encoded by NZ_CP083761_1_2855 or NZ_CP083761_1_3654 or NZ_CP083761_1_3656.
- H2O + NAD + 4-Aminobutanal → 2 H+ + NADH + GABA in the cytosol. 4-aminobutanal:NAD+ 1-oxidoreductase (EC 1.2.1.3), encoded by NZ_CP083761_1_1101 or NZ_CP083761_1_3811 or NZ_CP083761_1_3982 or NZ_CP083761_1_4588 or NZ_CP083761_1_847.
- NAD + 2-phenylethanol ⇌ H+ + NADH + alpha-Tolualdehyde in the cytosol. Phenylethylalcohol:NAD+ oxidoreductase (EC 1.1.1.1), encoded by NZ_CP083761_1_2855 or NZ_CP083761_1_3654 or NZ_CP083761_1_3656.
- H2O + NAD + Indoleacetaldehyde ⇌ 2 H+ + NADH + Indoleacetate in the cytosol. Indole-3-acetaldehyde:NAD+ oxidoreductase (EC 1.2.1.3), encoded by NZ_CP083761_1_1101 or NZ_CP083761_1_3811 or NZ_CP083761_1_3982 or NZ_CP083761_1_4588 or NZ_CP083761_1_847.
- H2O + NAD + 2-Propyn-1-al ⇌ 2 H+ + NADH + Propynoate in the cytosol. 2-Propyn-1-al:NAD+ oxidoreductase (EC 1.2.1.3), encoded by NZ_CP083761_1_1101 or NZ_CP083761_1_3811 or NZ_CP083761_1_3982 or NZ_CP083761_1_4588 or NZ_CP083761_1_847.
- 2 H2O + NAD + Glucurone → 3 H+ + NADH + D-Glucarate in the cytosol. D-Glucuronolactone:NAD+ oxidoreductase (EC 1.2.1.3), encoded by NZ_CP083761_1_1101 or NZ_CP083761_1_3811 or NZ_CP083761_1_3982 or NZ_CP083761_1_4588 or NZ_CP083761_1_847.
- H2O + NAD + 4-Trimethylammoniobutanal ⇌ 2 H+ + NADH + gamma-butyrobetaine in the cytosol. 4-Trimethylammoniobutanal:NAD+ 1-oxidoreductase (EC 1.2.1.3), encoded by NZ_CP083761_1_1101 or NZ_CP083761_1_3811 or NZ_CP083761_1_3982 or NZ_CP083761_1_4588 or NZ_CP083761_1_847.
- H2O + NAD + Protocatechuatealdehyde ⇌ 2 H+ + NADH + Homoprotocatechuate in the cytosol. 3,4-Dihydroxyphenylacetaldehyde:NAD+ oxidoreductase (EC 1.2.1.3), encoded by NZ_CP083761_1_1101 or NZ_CP083761_1_3811 or NZ_CP083761_1_3982 or NZ_CP083761_1_4588 or NZ_CP083761_1_847.
- H2O + NAD + 3-Oxo-2-methylpropanoate ⇌ 2 H+ + NADH + Methylmalonate in the cytosol. (S)-Methylmalonate semialdehyde:NAD+ oxidoreductase (EC 1.2.1.3), encoded by NZ_CP083761_1_1101 or NZ_CP083761_1_3811 or NZ_CP083761_1_3982 or NZ_CP083761_1_4588 or NZ_CP083761_1_847.
- H2O + NAD + Imidazole acetaldehyde ⇌ 2 H+ + NADH + 4-Imidazoleacetate in the cytosol. Imidazole acetaldehyde:NAD+ oxidoreductase (EC 1.2.1.3), encoded by NZ_CP083761_1_1101 or NZ_CP083761_1_3811 or NZ_CP083761_1_3982 or NZ_CP083761_1_4588 or NZ_CP083761_1_847.
- NAD + Tyrosol ⇌ H+ + NADH + 4-Hydroxyphenylacetaldehyde in the cytosol. 4-Hydroxyphenylethanol:NAD+ oxidoreductase (EC 1.1.1.1), encoded by NZ_CP083761_1_2855 or NZ_CP083761_1_3654 or NZ_CP083761_1_3656.
- NAD + 5beta-Cholestane-3alpha,7alpha,26-triol ⇌ H+ + NADH + 3alpha,7alpha-Dihydroxy-5beta-cholestan-26-al in the cytosol. rxn03282 (EC 1.1.1.1), encoded by NZ_CP083761_1_2855 or NZ_CP083761_1_3654 or NZ_CP083761_1_3656.
- H2O + NAD + 3alpha,7alpha-Dihydroxy-5beta-cholestan-26-al ⇌ 2 H+ + NADH + 3alpha,7alpha-Dihydroxy-5beta-cholestanate in the cytosol. 3alpha,7alpha-Dihydroxy-5beta-cholestan-26-al:NAD+ oxidoreductase (EC 1.2.1.3), encoded by NZ_CP083761_1_1101 or NZ_CP083761_1_3811 or NZ_CP083761_1_3982 or NZ_CP083761_1_4588 or NZ_CP083761_1_847.
- NAD + 3,4-Dihydroxyphenylethyleneglycol ⇌ H+ + NADH + 3,4-Dihydroxymandelaldehyde in the cytosol. 3,4-Dihydroxyphenylethyleneglycol:NAD+ oxidoreductase (EC 1.1.1.1), encoded by NZ_CP083761_1_2855 or NZ_CP083761_1_3654 or NZ_CP083761_1_3656.
- H2O + NAD + 3,4-Dihydroxymandelaldehyde ⇌ 2 H+ + NADH + Dihydroxymandelic acid in the cytosol. 3,4-Dihydroxymandelaldehyde:NAD+ oxidoreductase (EC 1.2.1.3), encoded by NZ_CP083761_1_1101 or NZ_CP083761_1_3811 or NZ_CP083761_1_3982 or NZ_CP083761_1_4588 or NZ_CP083761_1_847.
- H2O + NAD + 3-Methoxy-4-hydroxyphenylglycolaldehyde ⇌ 2 H+ + NADH + Vanillylmandelic acid in the cytosol. 3-Methoxy-4-hydroxyphenylglycolaldehyde:NAD+ oxidoreductase (EC 1.2.1.3), encoded by NZ_CP083761_1_1101 or NZ_CP083761_1_3811 or NZ_CP083761_1_3982 or NZ_CP083761_1_4588 or NZ_CP083761_1_847.
- H2O + NAD + 5-Hydroxyindoleacetaldehyde ⇌ 2 H+ + NADH + 5-Hydroxyindoleacetate in the cytosol. 5-Hydroxyindoleacetaldehyde:NAD+ oxidoreductase (EC 1.2.1.3), encoded by NZ_CP083761_1_1101 or NZ_CP083761_1_3811 or NZ_CP083761_1_3982 or NZ_CP083761_1_4588 or NZ_CP083761_1_847.
- H2O + NAD + N4-Acetylaminobutanal ⇌ 2 H+ + NADH + 4-Acetamidobutanoate in the cytosol. N4-Acetylaminobutanal:NAD+ oxidoreductase (EC 1.2.1.3), encoded by NZ_CP083761_1_1101 or NZ_CP083761_1_3811 or NZ_CP083761_1_3982 or NZ_CP083761_1_4588 or NZ_CP083761_1_847.
- H2O + NAD + 2-Chloroethanal ⇌ 2 H+ + NADH + Chloroacetic acid in the cytosol. Chloroacetaldehyde:NAD+ oxidoreductase (EC 1.2.1.3), encoded by NZ_CP083761_1_3811 or NZ_CP083761_1_3982 or NZ_CP083761_1_847.
- NAD + Isoamyl alcohol ⇌ H+ + NADH + 3-Methylbutanal in the cytosol. 3-Methylbutanol:NAD(P) oxidoreductase (EC 1.1.1.1), encoded by NZ_CP083761_1_2855 or NZ_CP083761_1_3654 or NZ_CP083761_1_3656.
- H2O + NAD + Perillaldehyde ⇌ 2 H+ + NADH + Perillic acid in the cytosol. Aldehyde:NAD+ oxidoreductase (EC 1.2.1.3), encoded by NZ_CP083761_1_1101 or NZ_CP083761_1_3811 or NZ_CP083761_1_3982 or NZ_CP083761_1_4588 or NZ_CP083761_1_847.
- NAD + 1-Naphthalenemethanol ⇌ H+ + NADH + 1-Naphthaldehyde in the cytosol. 1-hydroxymethylnaphthalene:NAD+ oxidoreductase (EC 1.1.1.1), encoded by NZ_CP083761_1_2855 or NZ_CP083761_1_3654 or NZ_CP083761_1_3656.
- NAD + (2-Naphthyl)methanol ⇌ H+ + NADH + 2-Naphthaldehyde in the cytosol. (2-naphthyl)methanol:NAD+ oxidoreductase (EC 1.1.1.1), encoded by NZ_CP083761_1_2855 or NZ_CP083761_1_3654 or NZ_CP083761_1_3656.
- H+ + NADH + Chloral hydrate → H2O + NAD + Trichloroethanol in the cytosol. Trichloroethanol:NAD+ oxidoreductase (EC 1.1.1.1), encoded by NZ_CP083761_1_2855 or NZ_CP083761_1_3654 or NZ_CP083761_1_3656.
- H2O + NAD + octanal ⇌ 2 H+ + NADH + octanoate in the cytosol. 1-octanal dehydrogenase (NAD+) (EC 1.2.1.3), encoded by NZ_CP083761_1_1101 or NZ_CP083761_1_3811 or NZ_CP083761_1_3982 or NZ_CP083761_1_4588 or NZ_CP083761_1_847.
- H2O + NAD + 1-Octanal ⇌ 2 H+ + NADH + octanoate in the cytosol. fatty aldehyde dehydrogenase (EC 1.2.1.3), encoded by NZ_CP083761_1_1101 or NZ_CP083761_1_3811 or NZ_CP083761_1_3982 or NZ_CP083761_1_4588 or NZ_CP083761_1_847.
- H+ + NADH + Aldophosphamide ⇌ NAD + Alcophosphamide in the cytosol. alcophosphamide:NAD+ oxidoreductase (EC 1.1.1.1), encoded by NZ_CP083761_1_2855 or NZ_CP083761_1_3654 or NZ_CP083761_1_3656.
- NAD + 2-Phenyl-1,3-propanediol monocarbamate ⇌ H+ + NADH + 3-Carbamoyl-2-phenylpropionaldehyde in the cytosol. 2-phenyl-1,3-propanediol monocarbamate:NAD+ oxidoreductase (EC 1.1.1.1), encoded by NZ_CP083761_1_2855 or NZ_CP083761_1_3654 or NZ_CP083761_1_3656.
- NAD + 4-Hydroxy-5-phenyltetrahydro-1,3-oxazin-2-one ⇌ H+ + NADH + 5-Phenyl-1,3-oxazinane-2,4-dione in the cytosol. 4-hydroxy-5-phenyltetrahydro-1,3-oxazin-2-one:NAD+ oxidoreductase (EC 1.1.1.1), encoded by NZ_CP083761_1_2855 or NZ_CP083761_1_3654 or NZ_CP083761_1_3656.
- NAD + trans-3-Chloro-2-propene-1-ol ⇌ H+ + NADH + 3-Chloroallyl aldehyde in the cytosol. trans-3-Chloro-2-propene-1-ol:NAD+ oxidoreductase (EC 1.1.1.1), encoded by NZ_CP083761_1_2855 or NZ_CP083761_1_3654 or NZ_CP083761_1_3656.
- NAD + cis-3-Chloro-2-propene-1-ol ⇌ H+ + NADH + cis-3-Chloroallyl aldehyde in the cytosol. cis-3-Chloro-2-propene-1-ol:NAD+ oxidoreductase (EC 1.1.1.1), encoded by NZ_CP083761_1_2855 or NZ_CP083761_1_3654 or NZ_CP083761_1_3656.
- H2O + NAD + 3-Butyn-1-al ⇌ 2 H+ + NADH + 3-Butynoate in the cytosol. 3-Butyn-1-al:NAD+ oxidoreductase (EC 1.2.1.3), encoded by NZ_CP083761_1_1101 or NZ_CP083761_1_3811 or NZ_CP083761_1_3982 or NZ_CP083761_1_4588 or NZ_CP083761_1_847.

Genes: NZ_CP083761_1_1305, NZ_CP083761_1_1101, NZ_CP083761_1_3811, NZ_CP083761_1_3982, NZ_CP083761_1_4588, NZ_CP083761_1_847, NZ_CP083761_1_2855, NZ_CP083761_1_3654, NZ_CP083761_1_3656, NZ_CP083761_1_1320